HOT1A3_NCBI_EC_numbers_gapfill_model_SEED_model (wosnat/HOT1A3-model): Ubiquinone and other terpenoid-quinone biosynthesis
Organism: an organism or community that the file does not name
23 reactions and 11 genes.
The model file names no subsystems; reactions are grouped by the subsystem or pathway that their identifiers have in BiGG, VMH, KEGG or MetaCyc, so a group may be only a fragment of its pathway.

reaction | equation | compartment | EC | gene rule | PMID
rxn04673_c0: rxn04673 | 1-4-Dihydroxy-2-naphthoate + Phytyl diphosphate → CO2 + PPi + 2 H+ + Demethylphylloquinone | cytosol_0 | 2.5.1.- | ACZ81_RS04850 | -
rxn04674_c0: rxn04674 | S-Adenosyl-L-methionine + Demethylphylloquinone → S-Adenosyl-homocysteine + H+ + Vitamin K1 | cytosol_0 | 2.1.1.163 | ACZ81_RS17515 | -
rxn11946_c0: 3-demethylubiquinone-9 3-o-methyltransferase | S-Adenosyl-L-methionine + 2-Octaprenyl-3-methyl-5-hydroxy-6-methoxy-1,4-benzoquinone ⇌ S-Adenosyl-homocysteine + H+ + Ubiquinone-8 | cytosol_0 | 2.1.1.64 | ACZ81_RS18250 or ACZ81_RS10695 | -
rxn03391_c0: rxn03391 | S-Adenosyl-L-methionine + 2-Hexaprenyl-6-methoxy-1,4-benzoquinone ⇌ S-Adenosyl-homocysteine + H+ + 2-Hexaprenyl-3-methyl-6-methoxy-1,4-benzoquinone | cytosol_0 | 2.1.1.201 | ACZ81_RS17515 | -
rxn07332_c0: rxn07332 | S-Adenosyl-L-methionine + 2-Methyl-6-phytylquinol ⇌ S-Adenosyl-homocysteine + H+ + 2,3-Dimethyl-5-phytylquinol | cytosol_0 | 2.1.1.-, 2.1.1.295 | ACZ81_RS08365 or ACZ81_RS13490 | -
rxn05003_c0: S adenosyl L methionine 2 nonaprenyl 3 methyl 5 hydroxy 6 methoxy 1 4 benzoquinone 3 O methyltransferase | S-Adenosyl-L-methionine + 3-Demethylubiquinone-9 ⇌ S-Adenosyl-homocysteine + Ubiquinone-9 | cytosol_0 | 2.1.1.64 | ACZ81_RS10695 or ACZ81_RS18250 | -
rxn03395_c0: S adenosyl L methionine 3 all trans octaprenylbenzene 1 2 diol 2 O methyltransferase | S-Adenosyl-L-methionine + 2-Octaprenyl-6-hydroxyphenol ⇌ S-Adenosyl-homocysteine + H+ + 2-Octaprenyl-6-methoxyphenol | cytosol_0 | 2.1.1.222 | ACZ81_RS18250 or ACZ81_RS10695 | -
rxn13400_c0: 3 4 hydroxyphenyllactate hydro lyase 4 coumarate forming | HPL ⇌ H2O + 4-Coumarate | cytosol_0 | 4.2.1.- | ACZ81_RS00075 | -
rxn03397_c0 | S-Adenosyl-L-methionine + 2-Octaprenyl-6-methoxy-1,4-benzoquinone → S-Adenosyl-homocysteine + H+ + 2-Octaprenyl-3-methyl-6-methoxy-1,4-benzoquinone | cytosol_0 | 2.1.1.201 | ACZ81_RS17515 | -
rxn04139_c0: 2 Octaprenyl 3 methyl 6 methoxy 1 4 benzoquinone NADPH2 oxygen oxidoreductase | 2-Octaprenyl-3-methyl-6-methoxy-1,4-benzoquinone + O2 + NADPH + H+ → 2-Octaprenyl-3-methyl-5-hydroxy-6-methoxy-1,4-benzoquinone + H2O + NADP | cytosol_0 | 1.14.13.- | unknown gene | -
rxn00527_c0: L-Tyrosine:2-oxoglutarate aminotransferase | 2-Oxoglutarate + L-Tyrosine ⇌ L-Glutamate + p-hydroxyphenylpyruvate | cytosol_0 | 2.6.1.1, 2.6.1.5, 2.6.1.57 | ACZ81_RS12715 | -
rxn01827_c0: 4 Hydroxyphenylpyruvate oxygen oxidoreductase hydroxylating decarboxylating | O2 + p-hydroxyphenylpyruvate → CO2 + Homogentisate | cytosol_0 | 1.13.11.27 | ACZ81_RS07490 | -
rxn07331_c0: phytyl diphosphate homogentisate phytyltransferase decarboxylating | Homogentisate + Phytyl diphosphate → CO2 + PPi + 2-Methyl-6-phytylquinol | cytosol_0 | 2.5.1.-, 2.5.1.115 | ACZ81_RS04850 | -
rxn00966_c0: chorismate pyruvate-lyase (4-hydroxybenzoate-forming) | Chorismate → Pyruvate + 4-Hydroxybenzoate | cytosol_0 | 4.1.3.40 | ACZ81_RS00335 | -
rxn05034_c0: solanesyl-diphosphate:4-hydroxybenzoate nonaprenyltransferase | 4-Hydroxybenzoate + Solanesyl diphosphate → PPi + H+ + Nonaprenyl-4-hydroxybenzoate | cytosol_0 | 2.5.1.39 | ACZ81_RS00340 | -
rxn03894_c0: rxn03894 | 4-Hydroxybenzoate + all-trans-Hexaprenyl diphosphate → PPi + H+ + 3-Hexaprenyl-4-hydroxybenzoate | cytosol_0 | 2.5.1.-, 2.5.1.39 | ACZ81_RS00340 or ACZ81_RS04850 | -
rxn03893_c0: all trans octaprenyl diphosphate 4 hydroxybenzoate 3 octaprenyltransferase | 4-Hydroxybenzoate + Farnesylfarnesylgeraniol → PPi + H+ + 3-Octaprenyl-4-hydroxybenzoate | cytosol_0 | 2.5.1.-, 2.5.1.39 | ACZ81_RS00340 or ACZ81_RS04850 | -
rxn03393_c0: 3 octaprenyl 4 hydroxybenzoate carboxy lyase | H+ + 3-Octaprenyl-4-hydroxybenzoate → 2-Octaprenylphenol + CO2 | cytosol_0 | 4.1.1.- | unknown gene | -
rxn06831_c0: S adenosyl L methione demethylmenaquinone methyltransferase | S-Adenosyl-L-methionine + 2dmmq7 → S-Adenosyl-homocysteine + H+ + mql7 | cytosol_0 | 2.1.1.163 | ACZ81_RS17515 | -
rxn15786_c0: R08783 | S-Adenosyl-L-methionine + 2-Methyl-6-solanyl-1,4-benzoquinol → S-Adenosyl-homocysteine + 3 H+ + Plastoquinone A | cytosol_0 | 2.1.1.- | ACZ81_RS13490 or ACZ81_RS08365 | -
rxn01258_c0: Chorismate hydroxymutase | Chorismate → Isochorismate | cytosol_0 | 5.4.4.2, 5.4.99.6 | unknown gene | -
rxn02832_c0: 1R 6R 6 hydroxy 2 succinylcyclohexa 2 4 diene 1 carboxylate hydrolyase 2 succinylbenzoate forming | SHCHC → H2O + Succinylbenzoate | cytosol_0 | 4.2.1.113 | unknown gene | -
rxn02831_c0: O-Succinylbenzoate:CoA ligase (AMP-forming) | ATP + Succinylbenzoate + CoA → AMP + PPi + Succinylbenzoyl-CoA + H+ | cytosol_0 | 6.2.1.26 | unknown gene | -